(5Z)-dodecenoate biosynthesis I in an organism or community that the file does not name
Subsystem of Cecum.out.p_ctg.gfa.seq.fa.len.linear.fa.bin.852 (ParkinsonLab/ChickenGIT_modeling), a genome-scale metabolic model of an organism or community that the file does not name. It holds 37 reactions and 2 genes.

1. Butyryl-[acyl-carrier protein]:malonyl-CoA C-acyltransferase(decarboxylating, oxoacyl- and enoyl-reducing), EC 2.3.1.85, 2.3.1.86
   H+ + NADH + But-2-enoyl-[acyl-carrier protein] -> NAD + Butyryl-ACP  (cytosol)
   Genes: sequence_4_156228_157802
   KEGG R04429; MetaNetX MNXR108883

2. butyryl-[acyl-carrier protein]:malonyl-[acyl-carrier-protein] C-acyltransferase (decarboxylating), EC 2.3.1.179, 2.3.1.41
   H+ + Butyryl-ACP + Malonyl-acyl-carrierprotein- -> CO2 + 3-Oxohexanoyl-[acp] + ACP  (cytosol)
   Genes: sequence_4_154916_156139 or sequence_4_156228_157802
   KEGG R04952; MetaNetX MNXR109245

3. (3R)-3-Hydroxyhexanoyl-[acyl-carrier-protein]:NADP+ oxidoreductase, EC 2.3.1.85, 2.3.1.86
   NADP + D-3-Hydroxyhexanoyl-[acp] <-> H+ + NADPH + 3-Oxohexanoyl-[acp]  (cytosol)
   Genes: sequence_4_156228_157802
   KEGG R04953; MetaNetX MNXR94952

4. Dodecanoyl-[acyl-carrier protein]:malonyl-CoA C-acyltransferase(decarboxylating, oxoacyl- and enoyl-reducing), EC 2.3.1.85, 2.3.1.86
   H+ + NADH + (2E)-Dodecenoyl-[acp] -> NAD + Dodecanoyl-ACP  (cytosol)
   Genes: sequence_4_156228_157802
   KEGG R04724; MetaNetX MNXR109080

5. dodecanoyl-[acyl-carrier-protein]:malonyl-[acyl-carrier-protein] C-acyltransferase (decarboxylating), EC 2.3.1.179, 2.3.1.41
   H+ + Dodecanoyl-ACP + Malonyl-acyl-carrierprotein- -> CO2 + 3-oxotetradecanoyl-acp + ACP  (cytosol)
   Genes: sequence_4_154916_156139 or sequence_4_156228_157802
   KEGG R04726; MetaNetX MNXR109082

6. (3R)-3-Hydroxytetradecanoyl-[acyl-carrier-protein]:NADP+ oxidoreductase, EC 2.3.1.85, 2.3.1.86
   NADP + HMA <-> H+ + NADPH + 3-oxotetradecanoyl-acp  (cytosol)
   Genes: sequence_4_156228_157802
   KEGG R04566; MetaNetX MNXR94944

7. (3R)-3-Hydroxybutanoyl-[acyl-carrier-protein] hydro-lyase, EC 2.3.1.85, 2.3.1.86
   D-3-Hydroxyhexanoyl-[acp] <-> H2O + (2E)-Hexenoyl-[acp]  (cytosol)
   Genes: sequence_4_156228_157802
   KEGG R04954; MetaNetX MNXR94887

8. Hexanoyl-[acyl-carrier protein]:malonyl-CoA C-acyltransferase(decarboxylating, oxoacyl- and enoyl-reducing), EC 2.3.1.85, 2.3.1.86
   H+ + NADH + (2E)-Hexenoyl-[acp] -> NAD + Hexanoyl-ACP  (cytosol)
   Genes: sequence_4_156228_157802
   KEGG R04955; MetaNetX MNXR109246

9. hexanoyl-[acyl-carrier protein]:malonyl-[acyl-carrier-protein] C-acyltransferase (decarboxylating), EC 2.3.1.179, 2.3.1.41
   H+ + Hexanoyl-ACP + Malonyl-acyl-carrierprotein- -> CO2 + 3-oxooctanoyl-acp + ACP  (cytosol)
   Genes: sequence_4_154916_156139 or sequence_4_156228_157802
   KEGG R04957; MetaNetX MNXR109248

10. (3R)-3-Hydroxyoctanoyl-[acyl-carrier-protein]:NADP+ oxidoreductase, EC 2.3.1.85, 2.3.1.86
   NADP + (R)-3-Hydroxyoctanoyl-[acyl-carrier protein] <-> H+ + NADPH + 3-oxooctanoyl-acp  (cytosol)
   Genes: sequence_4_156228_157802
   KEGG R04536; MetaNetX MNXR94953

11. (3R)-3-Hydroxypalmitoyl-[acyl-carrier-protein] hydro-lyase, EC 2.3.1.85, 2.3.1.86
   R-3-hydroxypalmitoyl-acyl-carrierprotein- <-> H2O + (2E)-Hexadecenoyl-[acp]  (cytosol)
   Genes: sequence_4_156228_157802
   KEGG R04544; MetaNetX MNXR94881

12. Hexadecanoyl-[acyl-carrier protein]:malonyl-CoA C-acyltransferase(decarboxylating, oxoacyl- and enoyl-reducing), EC 2.3.1.85, 2.3.1.86
   H+ + NADH + (2E)-Hexadecenoyl-[acp] -> NAD + hexadecanoyl-acp  (cytosol)
   Genes: sequence_4_156228_157802
   KEGG R04969; MetaNetX MNXR109258

13. (3R)-3-Hydroxybutanoyl-[acyl-carrier-protein] hydro-lyase, EC 2.3.1.85, 2.3.1.86
   (R)-3-Hydroxyoctanoyl-[acyl-carrier protein] -> H2O + (2E)-Octenoyl-[acp]  (cytosol)
   Genes: sequence_4_156228_157802
   KEGG R04537; MetaNetX MNXR94888

14. Octanoyl-[acyl-carrier protein]:malonyl-CoA C-acyltransferase(decarboxylating, oxoacyl- and enoyl-reducing), EC 2.3.1.85, 2.3.1.86
   H+ + NADH + (2E)-Octenoyl-[acp] -> NAD + Octanoyl-ACP  (cytosol)
   Genes: sequence_4_156228_157802
   KEGG R04958; MetaNetX MNXR109249

15. Octanoyl-[acyl-carrier protein]:malonyl-[acyl-carrier-protein] C-acyltransferase (decarboxylating), EC 2.3.1.179, 2.3.1.41
   H+ + Octanoyl-ACP + Malonyl-acyl-carrierprotein- -> CO2 + 3-oxodecanoyl-acp + ACP  (cytosol)
   Genes: sequence_4_154916_156139 or sequence_4_156228_157802
   KEGG R04960; MetaNetX MNXR109251

16. (3R)-3-Hydroxydecanoyl-[acyl-carrier-protein]:NADP+ oxidoreductase, EC 2.3.1.85, 2.3.1.86
   H+ + NADPH + 3-oxodecanoyl-acp -> NADP + (R)-3-Hydroxydecanoyl-[acyl-carrier protein]  (cytosol)
   Genes: sequence_4_156228_157802
   KEGG R04534; MetaNetX MNXR94941

17. (3R)-3-Hydroxybutanoyl-[acyl-carrier-protein] hydro-lyase, EC 2.3.1.85, 2.3.1.86
   (R)-3-Hydroxydecanoyl-[acyl-carrier protein] <-> H2O + (2E)-Decenoyl-[acp]  (cytosol)
   Genes: sequence_4_156228_157802
   KEGG R04535; MetaNetX MNXR94876

18. Decanoyl-[acyl-carrier protein]:malonyl-CoA C-acyltransferase(decarboxylating, oxoacyl- and enoyl-reducing), EC 2.3.1.85, 2.3.1.86
   H+ + NADH + (2E)-Decenoyl-[acp] -> NAD + Decanoyl-ACP  (cytosol)
   Genes: sequence_4_156228_157802
   KEGG R04961; MetaNetX MNXR109252

19. Decanoyl-[acyl-carrier protein]:malonyl-[acyl-carrier-protein] C-acyltransferase (decarboxylating), EC 2.3.1.179, 2.3.1.41
   H+ + Decanoyl-ACP + Malonyl-acyl-carrierprotein- -> CO2 + 3-oxododecanoyl-acp + ACP  (cytosol)
   Genes: sequence_4_154916_156139 or sequence_4_156228_157802
   KEGG R04963; MetaNetX MNXR109254

20. (3R)-3-Hydroxydodecanoyl-[acyl-carrier-protein]:NADP+ oxidoreductase, EC 2.3.1.85, 2.3.1.86
   NADP + D-3-Hydroxydodecanoyl-[acp] <-> H+ + NADPH + 3-oxododecanoyl-acp  (cytosol)
   Genes: sequence_4_156228_157802
   KEGG R04964; MetaNetX MNXR94942

21. (3R)-3-Hydroxypalmitoyl-[acyl-carrier-protein] hydro-lyase, EC 2.3.1.85, 2.3.1.86
   HMA <-> H2O + (2E)-Tetradecenoyl-[acp]  (cytosol)
   Genes: sequence_4_156228_157802
   KEGG R04568; MetaNetX MNXR94879

22. Tetradecanoyl-[acyl-carrier protein]:malonyl-CoA C-acyltransferase(decarboxylating, oxoacyl- and enoyl-reducing), EC 2.3.1.85, 2.3.1.86
   H+ + NADH + (2E)-Tetradecenoyl-[acp] -> NAD + Myristoyl-ACP  (cytosol)
   Genes: sequence_4_156228_157802
   KEGG R04966; MetaNetX MNXR109255

23. Tetradecanoyl-[acyl-carrier protein]:malonyl-[acyl-carrier-protein] C-acyltransferase (decarboxylating), EC 2.3.1.179, 2.3.1.41
   H+ + Myristoyl-ACP + Malonyl-acyl-carrierprotein- -> CO2 + 3-oxohexadecanoyl-acp + ACP  (cytosol)
   Genes: sequence_4_154916_156139 or sequence_4_156228_157802
   KEGG R04968; MetaNetX MNXR109257

24. (3R)-3-Hydroxypalmitoyl-[acyl-carrier-protein]:NADP+ oxidoreductase, EC 2.3.1.85, 2.3.1.86
   NADP + R-3-hydroxypalmitoyl-acyl-carrierprotein- <-> H+ + NADPH + 3-oxohexadecanoyl-acp  (cytosol)
   Genes: sequence_4_156228_157802
   KEGG R04543; MetaNetX MNXR94946

25. (3R)-3-Hydroxybutanoyl-[acyl-carrier protein]:NADP+ oxidoreductase, EC 2.3.1.85, 2.3.1.86
   NADP + (R)-3-Hydroxybutanoyl-[acyl-carrier protein] <-> H+ + NADPH + Acetoacetyl-ACP  (cytosol)
   Genes: sequence_4_156228_157802
   KEGG R04533; MetaNetX MNXR94951

26. 3-oxoacyl-[acyl-carrier-protein] synthase (n-C12:1), EC 2.3.1.179, 2.3.1.41
   H+ + Malonyl-acyl-carrierprotein- + cis-dec-3-enoyl-[acyl-carrier protein] -> CO2 + ACP + 3-oxo-cis-dodec-5-enoyl-[acyl-carrier protein]  (cytosol)
   Genes: sequence_4_154916_156139

27. 3-oxoacyl-[acyl-carrier-protein] synthase (n-C14:1), EC 2.3.1.179, 2.3.1.41
   H+ + Malonyl-acyl-carrierprotein- + cis-dodec-5-enoyl-[acyl-carrier protein] -> CO2 + ACP + 3-oxo-cis-myristol-7-eoyl-[acyl-carrier protein]  (cytosol)
   Genes: sequence_4_154916_156139

28. 3-oxoacyl-[acyl-carrier-protein] synthase (n-C16:1), EC 2.3.1.179, 2.3.1.41
   H+ + Malonyl-acyl-carrierprotein- + Tetradecenoyl-ACP -> CO2 + ACP + 3-oxo-cis-palm-9-eoyl-[acyl-carrier protein]  (cytosol)
   Genes: sequence_4_154916_156139

29. 3-oxoacyl-[acyl-carrier-protein] synthase (n-C18:0), EC 2.3.1.179, 2.3.1.41
   H+ + Malonyl-acyl-carrierprotein- + Palmitoyl-ACP -> CO2 + ACP + 3-Oxooctadecanoyl-[acyl-carrier protein]  (cytosol)
   Genes: sequence_4_154916_156139

30. 3-oxoacyl-[acyl-carrier-protein] synthase (n-C18:1), EC 2.3.1.179, 2.3.1.41
   H+ + Malonyl-acyl-carrierprotein- + Hexadecenoyl-ACP -> CO2 + ACP + 3-oxo-cis-vacc-11-enoyl-[acyl-carrier protein]  (cytosol)
   Genes: sequence_4_154916_156139

31. b-ketoacyl synthetase (Iso-C14:0), EC 2.3.1.179, 2.3.1.41
   12 H+ + 8 NADPH + 4 Malonyl-acyl-carrierprotein- + Iso-C6:0 ACP -> 4 H2O + 4 CO2 + 8 NADP + 4 ACP + Iso-C14:0 ACP  (cytosol)
   Genes: sequence_4_154916_156139

32. b-ketoacyl synthetase (Iso-C15:0), EC 2.3.1.179, 2.3.1.41
   12 H+ + 8 NADPH + 4 Malonyl-acyl-carrierprotein- + Iso-C7:0 ACP -> 4 H2O + 4 CO2 + 8 NADP + 4 ACP + iso-C15:0 ACP  (cytosol)
   Genes: sequence_4_154916_156139

33. b-ketoacyl synthetase (C15:0), EC 2.3.1.179, 2.3.1.41
   15 H+ + 10 NADPH + 5 Malonyl-acyl-carrierprotein- + Fatty Acid (n-C5:0 ACP) -> 5 H2O + 5 CO2 + 10 NADP + 5 ACP + pentadecanoyl-ACP (n-C15:0ACP)  (cytosol)
   Genes: sequence_4_154916_156139

34. b-ketoacyl synthetase (Iso-C16:0), EC 2.3.1.179, 2.3.1.41
   15 H+ + 10 NADPH + 5 Malonyl-acyl-carrierprotein- + Iso-C6:0 ACP -> 5 H2O + 5 CO2 + 10 NADP + 5 ACP + Iso-C16:0 ACP  (cytosol)
   Genes: sequence_4_154916_156139

35. b-ketoacyl synthetase (C17:0), EC 2.3.1.179, 2.3.1.41
   18 H+ + 12 NADPH + 6 Malonyl-acyl-carrierprotein- + Fatty Acid (n-C5:0 ACP) -> 6 H2O + 6 CO2 + 12 NADP + 6 ACP + heptadecanoyl-ACP (n-C17:0ACP)  (cytosol)
   Genes: sequence_4_154916_156139

36. MALONYL-ACPDECARBOX-RXN, EC 2.3.1.179, 2.3.1.41
   H+ + Malonyl-acyl-carrierprotein- -> CO2 + Acetyl-ACP  (cytosol)
   Genes: sequence_4_154916_156139

37. Acyl-[acyl-carrier-protein]:malonyl-[acyl-carrier-protein] C-acyltransferase (decarboxylating), EC 2.3.1.179, 2.3.1.41
   H+ + Malonyl-acyl-carrierprotein- + Acetyl-ACP -> CO2 + Acetoacetyl-ACP + ACP  (cytosol)
   Genes: sequence_4_154916_156139 or sequence_4_156228_157802
   KEGG R04355; MetaNetX MNXR100912

Genes: sequence_4_156228_157802, sequence_4_154916_156139